Cardiolipin Biosynthesis CL(22:5(4Z,7Z,10Z,13Z,16Z)/20:5(5Z,8Z,11Z,14Z,17Z)/16:1(9Z)/18:4(6Z,9Z,12Z,15Z)) (SMP0252290)

Organism: Homo sapiens
Category: Metabolite Pathway / Metabolic

Reactions among these elements:
1. Dihydroxyacetone phosphate + NADH => Glycerol 3-phosphate + NAD; catalyst: Glycerol-3-phosphate dehydrogenase [NAD(+)], cytoplasmic (GPD1)
2. Osbondoyl-CoA + Glycerol 3-phosphate => Coenzyme A + LysoPA(22:5(4Z,7Z,10Z,13Z,16Z)/0:0); catalyst: Glycerol-3-phosphate acyltransferase (GPAM)

Proteins:
Glycerol-3-phosphate dehydrogenase [NAD(+)], cytoplasmic (GPD1, P21695); 1-Acyl-sn-glycerol-3-phosphate acyltransferase epsilon (AGPAT5, Q9NUQ2); Phosphatidate cytidylyltransferase 2 (CDS2, O95674); CDP-diacylglycerol--glycerol-3-phosphate 3-phosphatidyltransferase, mitochondrial (PGS1, Q32NB8); Phosphatidylglycerophosphatase and protein-tyrosine phosphatase 1 (PTPMT1, Q8WUK0); Cardiolipin synthase (CRLS1, Q9UJA2); Glycerol-3-phosphate acyltransferase

Genes in the diagram:
GPAM

Metabolites:
Coenzyme A; Cytidine monophosphate; Cytidine triphosphate; Dihydroxyacetone phosphate; Eicosapentaenoyl-CoA; Glycerol 3-phosphate; Hydrogen Ion; LysoPA(22:5(4Z,7Z,10Z,13Z,16Z)/0:0); NAD; NADH; Osbondoyl-CoA; PA(22:5(4Z,7Z,10Z,13Z,16Z)/20:5(5Z,8Z,11Z,14Z,17Z)); PG(16:0/16:0); Phosphate; Pyrophosphate; Water

Description:
Cardiolipin (CL) is an important component of the inner mitochondrial membrane where it constitutes about 20% of the total lipid composition. It is essential for the optimal function of numerous enzymes that are involved in mitochondrial energy metabolism (Wikipedia). Cardiolipin biosynthesis occurs mainly in the mitochondria, but there also exists an alternative synthesis route for CDP-diacylglycerol that takes place in the endoplasmic reticulum. This second route may supplement this pathway. All membrane-localized enzymes are coloured dark green in the image. First, dihydroxyacetone phosphate (or glycerone phosphate) from glycolysis is used by the cytosolic enzyme glycerol-3-phosphate dehydrogenase [NAD(+)] to synthesize sn-glycerol 3-phosphate. Second, the mitochondrial outer membrane enzyme glycerol-3-phosphate acyltransferase esterifies an acyl-group to the sn-1 position of sn-glycerol 3-phosphate to form 1-acyl-sn-glycerol 3-phosphate (lysophosphatidic acid or LPA). Third, the enzyme 1-acyl-sn-glycerol-3-phosphate acyltransferase converts LPA into phosphatidic acid (PA or 1,2-diacyl-sn-glycerol 3-phosphate) by esterifying an acyl-group to the sn-2 position of the glycerol backbone. PA is then transferred to the inner mitochondrial membrane to continue cardiolipin synthesis. Fourth, magnesium-dependent phosphatidate cytidylyltransferase catalyzes the conversion of PA into CDP-diacylglycerol. Fifth, CDP-diacylglycerol--glycerol-3-phosphate 3-phosphatidyltransferase synthesizes phosphatidylglycerophosphate (PGP). Sixth, phosphatidylglycerophosphatase and protein-tyrosine phosphatase dephosphorylates PGP to form phosphatidylglycerol (PG). Last, cardiolipin synthase catalyzes the synthesis of cardiolipin by transferring a phosphatidyl group from a second CDP-diacylglycerol to PG. It requires a divalent metal cation cofactor.

References:
PMID 16678169, PMID 21173190, PMID 22409430, PMID 16460752, PMID 24549054, PMID 7772607, PMID 14702039, PMID 17974005